Path2Models BMID000000140597: genome-scale metabolic model of Treponema pallidum (strain Nichols)
Generated automatically from KEGG and MetaCyc with the SuBliMinaL Toolbox for the Path2Models project (PMID 24180668). The file also holds 368 placeholder transport steps without genes, one for each metabolite, which are not listed.

The model has 281 reactions, 678 metabolites and 151 genes. Metabolites by compartment: intracellular 323, extracellular 322, biomass 33.
The model assigns no subsystems; reactions are grouped by the KEGG pathway of their KEGG reaction, so a group may be only a fragment of its pathway. Arrows are two-way because the pipeline did not curate directions.

Subsystems (reactions, genes):
- Purine metabolism: 51, 37
- Pyrimidine metabolism: 33, 29
- Glycolysis / Gluconeogenesis: 23, 11
- Aminoacyl-tRNA biosynthesis: 23, 25
- Pentose phosphate pathway: 16, 12
- Carbon fixation in photosynthetic organisms: 14, 10
- Pyruvate metabolism: 13, 9
- Methane metabolism: 12, 9
- Amino sugar and nucleotide sugar metabolism: 12, 5
- Peptidoglycan biosynthesis: 12, 8
- Terpenoid backbone biosynthesis: 12, 8
- Nicotinate and nicotinamide metabolism: 11, 7
- Alanine, aspartate and glutamate metabolism: 10, 4
- Fructose and mannose metabolism: 9, 5
- One carbon pool by folate: 9, 5
- Carbon fixation pathways in prokaryotes: 8, 8
- Cysteine and methionine metabolism: 7, 3
- Arginine and proline metabolism: 7, 7
- Phenylalanine, tyrosine and tryptophan biosynthesis: 7, 1
- Glycerophospholipid metabolism: 7, 6
- Pantothenate and CoA biosynthesis: 7, 4
- Galactose metabolism: 6, 2
- Thiamine metabolism: 6, 5
- Vitamin B6 metabolism: 6, 1
- Citrate cycle (TCA cycle): 5, 4
- D-Glutamine and D-glutamate metabolism: 5, 5
- Glycine, serine and threonine metabolism: 4, 2
- Starch and sucrose metabolism: 4, 2
- Nitrogen metabolism: 4, 2
- Glyoxylate and dicarboxylate metabolism: 4, 3
- Phenylalanine metabolism: 4, 1
- Cyanoamino acid metabolism: 3, 2
- Tyrosine metabolism: 3, 1
- Taurine and hypotaurine metabolism: 3, 4
- Selenocompound metabolism: 3, 2
- Riboflavin metabolism: 3, 1
- Folate biosynthesis: 3, 1
- Porphyrin and chlorophyll metabolism: 3, 2
- Glutathione metabolism: 2, 2
- Lysine biosynthesis: 2, 2
- Tropane, piperidine and pyridine alkaloid biosynthesis: 2, 1
- Isoquinoline alkaloid biosynthesis: 2, 1
- Propanoate metabolism: 2, 2
- Biotin metabolism: 2, 1
- Inositol phosphate metabolism: 1, 1
- Pentose and glucuronate interconversions: 1, 1
- Ubiquinone and other terpenoid-quinone biosynthesis: 1, 1
- Novobiocin biosynthesis: 1, 1
- Glycerolipid metabolism: 1, 1
- Fatty acid elongation: 1, 1
- Biosynthesis of unsaturated fatty acids: 1, 1
- Fatty acid biosynthesis: 1, 1
- Fatty acid degradation: 1, 1
- Zeatin biosynthesis: 1, 1
- D-Alanine metabolism: 1, 1
- Streptomycin biosynthesis: 1, 1
- Butirosin and neomycin biosynthesis: 1, 1
- Biosynthesis of ansamycins: 1, 1
- Butanoate metabolism: 1, 1
- Reactions with no subsystem: 1, 0

Biomass reaction BIOMASS_REACTION: glycine + L-tyrosine zwitterion + L-aspartate(1-) + L-lysinium(1+) + L-threonine zwitterion + L-isoleucine zwitterion + L-leucine zwitterion + L-valine zwitterion + L-argininium(1+) + L-asparagine zwitterion + glutamate(1-) + L-glutamine zwitterion + L-proline + L-histidine zwitterion + L-alanine zwitterion + L-serine + L-cysteine zwitterion + L-methionine zwitterion + L-phenylalanine + L-tryptophan zwitterion + AMP + GMP(3-) + CMP + UMP(2-) + dAMP + dGMP(2-) + dCMP(2-) + dTMP + glycogen + ATP => ADP + phosphate + biomass